# Microbial metabolism in diverse environments - Halobacillus shinanisalinarum (part 2 of 2)
KEGG pathway hshi01120
Organism: Halobacillus shinanisalinarum (Prokaryotes > Bacteria > Bacilli > Halobacillus)
Projected from a reference pathway through KEGG orthologs, so not all of it need apply to this organism.

## Further reactions
- Acetaldehyde <=> Acetate. Acetaldehyde + NAD+ + H2O <=> Acetate + NADH + H+ (R00710, EC 1.2.1.3). Catalysed by aldehyde dehydrogenase (NAD+): MUO14_01250, MUO14_07530, MUO14_08815, MUO14_16755, MUO14_17645, MUO14_18615.
- Acetaldehyde <=> Acetate. Acetaldehyde + NADP+ + H2O <=> Acetate + NADPH + H+ (R00711, EC 1.2.1.-). Catalysed by aldehyde dehydrogenase: MUO14_10205.
- Glycolaldehyde <=> Glycolate. Glycolaldehyde + NAD+ + H2O <=> Glycolate + NADH + H+ (R01333, EC 1.2.1.21). Catalysed by lactaldehyde dehydrogenase / glycolaldehyde dehydrogenase: aldA (MUO14_11915), aldA (MUO14_23765).
- Glycolate <=> Glyoxylate. Glycolate + Oxygen <=> Glyoxylate + Hydrogen peroxide (R00475, EC 1.1.3.15). Catalysed by glycolate dehydrogenase FAD-linked subunit: MUO14_18220, MUO14_21335; glycolate dehydrogenase FAD-binding subunit: MUO14_21325; glycolate dehydrogenase iron-sulfur subunit: MUO14_18225, MUO14_21330.
- Glycolate <=> Glyoxylate. Glycolate + Acceptor <=> Glyoxylate + Reduced acceptor (R00476, EC 1.1.99.14). Catalysed by glycolate dehydrogenase FAD-linked subunit: MUO14_18220, MUO14_21335; glycolate dehydrogenase FAD-binding subunit: MUO14_21325; glycolate dehydrogenase iron-sulfur subunit: MUO14_18225, MUO14_21330.
- Glycolate <=> Glyoxylate. Glycolate + NAD+ <=> Glyoxylate + NADH + H+ (R00717, EC 1.1.1.26). Catalysed by glyoxylate reductase: MUO14_04550.
- (S)-Malate <=> Glyoxylate. (S)-Malate + CoA <=> Acetyl-CoA + H2O + Glyoxylate (R00472, EC 2.3.3.9). Catalysed by malate synthase: MUO14_21320.
- Pyruvate <=> Phosphoenolpyruvate. ATP + Pyruvate <=> ADP + Phosphoenolpyruvate (R00200, EC 2.7.1.40). Catalysed by pyruvate kinase: pyk (MUO14_03875).
- Phosphonoacetaldehyde <=> Acetaldehyde. Phosphonoacetaldehyde + H2O <=> Acetaldehyde + Orthophosphate (R00747, EC 3.11.1.1). Catalysed by phosphonoacetaldehyde hydrolase: MUO14_08065.
- Pyruvate <=> Acetyl-CoA. Pyruvate + CoA + NAD+ <=> Acetyl-CoA + CO2 + NADH + H+ (R00209, EC 1.2.1.104). Catalysed by pyruvate dehydrogenase E1 component subunit alpha: pdhA (MUO14_21945); pyruvate dehydrogenase E1 component subunit beta: MUO14_16385, MUO14_21950; dihydrolipoyl dehydrogenase: lpdA (MUO14_01360), lpdA (MUO14_21960); pyruvate dehydrogenase E2 component (dihydrolipoyllysine-residue acetyltransferase): MUO14_16390, MUO14_21955.
- Succinate semialdehyde <=> Succinate. Succinate semialdehyde + NAD+ + H2O <=> Succinate + NADH + H+ (R00713, EC 1.2.1.16). Catalysed by succinate-semialdehyde dehydrogenase / glutarate-semialdehyde dehydrogenase: MUO14_15510, MUO14_17665, MUO14_18360.
- Succinate semialdehyde <=> Succinate. Succinate semialdehyde + NADP+ + H2O <=> Succinate + NADPH + H+ (R00714, EC 1.2.1.16, 1.2.1.79). Catalysed by succinate-semialdehyde dehydrogenase / glutarate-semialdehyde dehydrogenase: MUO14_15510, MUO14_17665, MUO14_18360.
- (S)-3-Hydroxybutanoyl-CoA <=> Acetoacetyl-CoA. (S)-3-Hydroxybutanoyl-CoA + NADP+ <=> Acetoacetyl-CoA + NADPH + H+ (R01976, EC 1.1.1.157). Catalysed by 3-hydroxybutyryl-CoA dehydrogenase: MUO14_06520, MUO14_06535, MUO14_08695, MUO14_18620, MUO14_18870, MUO14_22700.
- Adipyl-CoA <=> 5-Carboxy-2-pentenoyl-CoA. Adipyl-CoA + FAD <=> 5-Carboxy-2-pentenoyl-CoA + FADH2 (R06943, EC 1.3.99.-). Catalysed by acyl-CoA dehydrogenase: MUO14_06515, MUO14_06550, MUO14_22710.
- L-Glutamate <=> L-Glutamine. 2 L-Glutamate + 2 Oxidized ferredoxin <=> L-Glutamine + 2-Oxoglutarate + 2 Reduced ferredoxin + 2 H+ (R00021, EC 1.4.7.1). Catalysed by glutamate synthase (ferredoxin): gltB (MUO14_10945).
- L-Glutamate <=> L-Glutamine. 2 L-Glutamate + NADP+ <=> L-Glutamine + 2-Oxoglutarate + NADPH + H+ (R00114, EC 1.4.1.13). Catalysed by glutamate synthase (NADPH) small chain: MUO14_07200.
- L-Glutamate <=> 2-Oxoglutarate. L-Glutamate + NAD+ + H2O <=> 2-Oxoglutarate + Ammonia + NADH + H+ (R00243, EC 1.4.1.2, 1.4.1.3). Catalysed by glutamate dehydrogenase: MUO14_00915, MUO14_01290, MUO14_16320; glutamate dehydrogenase (NAD(P)+): MUO14_15180, MUO14_18500.
- 2-Oxoglutarate <=> Succinyl-CoA. 2-Oxoglutarate + CoA + NAD+ <=> Succinyl-CoA + CO2 + NADH + H+ (R08549, EC 1.2.1.105). Catalysed by 2-oxoglutarate dehydrogenase E1 component: MUO14_19840; dihydrolipoyl dehydrogenase: lpdA; 2-oxoglutarate dehydrogenase E2 component (dihydrolipoamide succinyltransferase): odhB (MUO14_19845).
- 4-Aminobutanoate <=> Succinate semialdehyde. 4-Aminobutanoate + 2-Oxoglutarate <=> Succinate semialdehyde + L-Glutamate (R01648, EC 2.6.1.19). Catalysed by 4-aminobutyrate aminotransferase / (S)-3-amino-2-methylpropionate transaminase / 5-aminovalerate transaminase: gabT.
- L-Glutamyl-tRNA(Glu) <=> (S)-4-Amino-5-oxopentanoate. L-Glutamyl-tRNA(Glu) + NADPH + H+ <=> (S)-4-Amino-5-oxopentanoate + tRNA(Glu) + NADP+ (R04109, EC 1.2.1.70). Catalysed by glutamyl-tRNA reductase: hemA (MUO14_02560).
- (S)-4-Amino-5-oxopentanoate <=> 5-Aminolevulinate. 5-Aminolevulinate <=> (S)-4-Amino-5-oxopentanoate (R02272, EC 5.4.3.8). Catalysed by glutamate-1-semialdehyde 2,1-aminomutase: hemL (MUO14_02535), MUO14_19600, MUO14_21225.
- 5-Aminolevulinate <=> Porphobilinogen. 2 5-Aminolevulinate <=> Porphobilinogen + 2 H2O (R00036, EC 4.2.1.24). Catalysed by porphobilinogen synthase: hemB (MUO14_02540).
- Porphobilinogen <=> Hydroxymethylbilane. 4 Porphobilinogen + H2O <=> Hydroxymethylbilane + 4 Ammonia (R00084, EC 2.5.1.61). Catalysed by hydroxymethylbilane synthase: hemC (MUO14_02550).
- Hydroxymethylbilane <=> Uroporphyrinogen III. Hydroxymethylbilane <=> Uroporphyrinogen III + H2O (R03165, EC 4.2.1.75). Catalysed by uroporphyrinogen-III synthase: MUO14_02545, MUO14_22570.
- Uroporphyrinogen III <=> Precorrin 2. 2 S-Adenosyl-L-methionine + Uroporphyrinogen III <=> 2 S-Adenosyl-L-homocysteine + Precorrin 2 (R03194, EC 2.1.1.107). Catalysed by uroporphyrin-III C-methyltransferase: cobA (MUO14_02645), cobA (MUO14_22560).
- Isocitrate <=> Glyoxylate. Isocitrate <=> Succinate + Glyoxylate (R00479, EC 4.1.3.1). Catalysed by isocitrate/methylisocitrate lyase: aceA.
- 3-Phospho-D-glycerate <=> 3-Phosphonooxypyruvate. 3-Phospho-D-glycerate + NAD+ <=> 3-Phosphonooxypyruvate + NADH + H+ (R01513, EC 1.1.1.95). Catalysed by D-3-phosphoglycerate dehydrogenase / 2-oxoglutarate reductase: serA (MUO14_11545), MUO14_21170, MUO14_22720, MUO14_23785.
- Glycerone phosphate <=> Methylglyoxal. Glycerone phosphate <=> Methylglyoxal + Orthophosphate (R01016, EC 4.2.3.3). Catalysed by methylglyoxal synthase: mgsA (MUO14_00700).
- D-Ribose 5-phosphate <=> 5-Phospho-alpha-D-ribose 1-diphosphate. ATP + D-Ribose 5-phosphate <=> AMP + 5-Phospho-alpha-D-ribose 1-diphosphate (R01049, EC 2.7.6.1). Catalysed by ribose-phosphate pyrophosphokinase: MUO14_12130.
- D-Lysine <=> 6-Amino-2-oxohexanoate. D-Lysine + 2-Oxo acid <=> 6-Amino-2-oxohexanoate + D-Amino acid (R02851, EC 2.6.1.21). Catalysed by D-alanine transaminase: dat (MUO14_20030).
- L-Serine <=> O-Acetyl-L-serine. L-Serine + Acetyl-CoA <=> O-Acetyl-L-serine + CoA (R00586, EC 2.3.1.30). Catalysed by serine O-acetyltransferase: cysE (MUO14_12410).
- Hydrogen sulfide + O-Acetyl-L-serine <=> Acetate + L-Cysteine. O-Acetyl-L-serine + Hydrogen sulfide <=> L-Cysteine + Acetate (R00897, EC 2.5.1.47). Catalysed by cysteine synthase: cysK (MUO14_10075), cysK (MUO14_12255).
- L-Serine <=> 5,10-Methylenetetrahydromethanopterin. L-Serine + 5,6,7,8-Tetrahydromethanopterin <=> 5,10-Methylenetetrahydromethanopterin + Glycine + H2O (R09099, EC 2.1.2.1). Catalysed by glycine hydroxymethyltransferase: MUO14_08555.
- 2-Phospho-D-glycerate <=> 3-Phospho-D-glycerate (R01518, EC 5.4.2.11). Catalysed by 2,3-bisphosphoglycerate-dependent phosphoglycerate mutase: MUO14_00430.
- alpha-D-Glucose 6-phosphate <=> beta-D-Fructose 6-phosphate (R02740, EC 5.3.1.9). Catalysed by glucose-6-phosphate isomerase: MUO14_04440.
- Formate <=> CO2. Formate + NAD+ <=> H+ + CO2 + NADH (R00519, EC 1.17.1.9). Catalysed by formate dehydrogenase major subunit: fdhF (MUO14_21550).
- 2,3-Dihydroxytoluene <=> 2-Hydroxy-6-keto-2,4-heptadienoate. 2,3-Dihydroxytoluene + Oxygen <=> 2-Hydroxy-6-keto-2,4-heptadienoate (R04089, EC 1.13.11.2). Catalysed by catechol 2,3-dioxygenase: MUO14_15880.
- S-(Hydroxymethyl)glutathione <=> S-Formylglutathione. S-(Hydroxymethyl)glutathione + NAD+ <=> S-Formylglutathione + NADH + H+ (R06983, EC 1.1.1.284). Catalysed by S-(hydroxymethyl)glutathione dehydrogenase / alcohol dehydrogenase: MUO14_12855.
- 4-Hydroxybenzaldehyde <=> 4-Hydroxybenzoate. 4-Hydroxybenzaldehyde + NADP+ + H2O <=> 4-Hydroxybenzoate + NADPH + H+ (R01294, EC 1.2.1.96). Catalysed by 4-hydroxybenzaldehyde dehydrogenase (NADP+): MUO14_14460.
- D-Gluconic acid <=> 6-Phospho-D-gluconate. ATP + D-Gluconic acid <=> ADP + 6-Phospho-D-gluconate (R01737, EC 2.7.1.12). Catalysed by gluconokinase: gntK (MUO14_10930).
- D-Gluconic acid <=> 2-Keto-D-gluconic acid. D-Gluconic acid + FAD <=> 2-Keto-D-gluconic acid + FADH2 (R01741, EC 1.1.99.3). Catalysed by gluconate 2-dehydrogenase gamma chain: MUO14_18255.
- 2-Dehydro-3-deoxy-D-gluconate <=> (4S)-4,6-Dihydroxy-2,5-dioxohexanoate. 2-Dehydro-3-deoxy-D-gluconate + NAD+ <=> (4S)-4,6-Dihydroxy-2,5-dioxohexanoate + NADH + H+ (R01542, EC 1.1.1.127). Catalysed by 2-dehydro-3-deoxy-D-gluconate 5-dehydrogenase: kduD (MUO14_23810).
- L-Aspartate 4-semialdehyde <=> (2S,4S)-4-Hydroxy-2,3,4,5-tetrahydrodipicolinate. L-Aspartate 4-semialdehyde + Pyruvate <=> (2S,4S)-4-Hydroxy-2,3,4,5-tetrahydrodipicolinate + H2O (R10147, EC 4.3.3.7). Catalysed by 4-hydroxy-tetrahydrodipicolinate synthase: dapA (MUO14_07535), dapA (MUO14_11395), hpaI (MUO14_16480), dapA (MUO14_23305).
- L-2,4-Diaminobutanoate <=> 1,3-Diaminopropane. L-2,4-Diaminobutanoate <=> 1,3-Diaminopropane + CO2 (R07650, EC 4.1.1.86). Catalysed by L-2,4-diaminobutyrate decarboxylase: MUO14_04930.
- Ectoine <=> 5-Hydroxyectoine. Ectoine + 2-Oxoglutarate + Oxygen <=> 5-Hydroxyectoine + Succinate + CO2 (R08050, EC 1.14.11.55). Catalysed by ectoine hydroxylase: thpD (MUO14_18845).
- 5-Hydroxyectoine <=> (2S,3S)-2-Acetamido-3-hydroxy-4-aminobutyrate. 5-Hydroxyectoine + H2O <=> (2S,3S)-2-Acetamido-3-hydroxy-4-aminobutyrate (R13638, EC 3.5.4.44). Catalysed by ectoine hydrolase: MUO14_10695.
- 3-Hydroxypimeloyl-CoA <=> 3-Oxopimeloyl-CoA. 3-Hydroxypimeloyl-CoA + NAD+ <=> 3-Oxopimeloyl-CoA + NADH + H+ (R05305, EC 1.1.1.35). Catalysed by 3-hydroxyacyl-CoA dehydrogenase: MUO14_04765.
- 3-Oxopimeloyl-CoA <=> Glutaryl-CoA. 3-Oxopimeloyl-CoA + CoA <=> Glutaryl-CoA + Acetyl-CoA (R05586, EC 2.3.1.16). Catalysed by acetyl-CoA acyltransferase: MUO14_04760.
- Urea <=> HCO3- + Ammonia. Urea + 2 H2O <=> HCO3- + 2 Ammonia (R13420, EC 3.5.1.5). Catalysed by urease subunit alpha: ureC (MUO14_07370); urease subunit beta: MUO14_07375; urease subunit gamma: ureA (MUO14_07380).
- Ammonia <=> L-Glutamine. ATP + L-Glutamate + Ammonia <=> ADP + Orthophosphate + L-Glutamine (R00253, EC 6.3.1.2). Catalysed by glutamine synthetase: glnA (MUO14_18905), glnA (MUO14_23915).
- Allantoate <=> (S)-Ureidoglycine. Allantoate + H2O <=> (S)-Ureidoglycine + Ammonia + CO2 (R02423, EC 3.5.3.9). Catalysed by allantoate deiminase: MUO14_06175.
- Acrylic acid <=> Acrylamide. Acrylic acid + Ammonia <=> Acrylamide + H2O (R05551, EC 3.5.1.4). Catalysed by amidase: MUO14_05780, MUO14_17785.
- 3'-Phosphoadenylyl sulfate <=> Adenylyl sulfate. 3'-Phosphoadenylyl sulfate + H2O <=> Adenylyl sulfate + Orthophosphate (R00508, EC 3.1.3.7). Catalysed by bifunctional oligoribonuclease and PAP phosphatase NrnA: MUO14_03920.
- O-Succinyl-L-homoserine + Hydrogen sulfide <=> L-Homocysteine + Succinate (R01288, EC 2.5.1.48). Catalysed by cystathionine gamma-synthase: MUO14_02705, MUO14_07630, MUO14_10685.
- Thiosulfate <=> Sulfite. Thiosulfate + Cyanide ion <=> Sulfite + Thiocyanate (R01931, EC 2.8.1.1). Catalysed by thiosulfate/3-mercaptopyruvate sulfurtransferase: MUO14_03270.
- D-Glucose 1-phosphate <=> UDP-glucose. UTP + D-Glucose 1-phosphate <=> Diphosphate + UDP-glucose (R00289, EC 2.7.7.9). Catalysed by UTP--glucose-1-phosphate uridylyltransferase: galU (MUO14_05655).
- Ethanol <=> Acetaldehyde. Ethanol + NAD+ <=> Acetaldehyde + NADH + H+ (R00754, EC 1.1.1.1). Catalysed by S-(hydroxymethyl)glutathione dehydrogenase / alcohol dehydrogenase: MUO14_12855.
- D-Fructose 1-phosphate <=> Glycerone phosphate. D-Fructose 1-phosphate <=> Glycerone phosphate + D-Glyceraldehyde (R02568, EC 4.1.2.13). Catalysed by fructose-bisphosphate aldolase, class I: MUO14_15845; fructose-bisphosphate aldolase, class II: fba.
- beta-D-Glucose <=> beta-D-Glucose 6-phosphate. ATP + beta-D-Glucose <=> ADP + beta-D-Glucose 6-phosphate (R01600, EC 2.7.1.2). Catalysed by glucokinase: MUO14_06490, MUO14_15425.
- alpha-D-Glucose <=> alpha-D-Glucose 6-phosphate. ATP + alpha-D-Glucose <=> ADP + alpha-D-Glucose 6-phosphate (R01786, EC 2.7.1.2). Catalysed by glucokinase: MUO14_06490, MUO14_15425.
- D-Glucose 1-phosphate <=> alpha-D-Glucose 6-phosphate (R00959, EC 5.4.2.2). Catalysed by phosphoglucomutase: MUO14_05660.
- Butanoyl-CoA <=> Crotonoyl-CoA. Butanoyl-CoA + FAD <=> FADH2 + Crotonoyl-CoA (R01175, EC 1.3.8.1). Catalysed by butyryl-CoA dehydrogenase: MUO14_08685.
- myo-Inositol <=> 2,4,6/3,5-Pentahydroxycyclohexanone. myo-Inositol + NAD+ <=> 2,4,6/3,5-Pentahydroxycyclohexanone + NADH + H+ (R01183, EC 1.1.1.18). Catalysed by myo-inositol 2-dehydrogenase / D-chiro-inositol 1-dehydrogenase: MUO14_23540, MUO14_23570.
- 2,4,6/3,5-Pentahydroxycyclohexanone <=> 3D-3,5/4-Trihydroxycyclohexane-1,2-dione. 2,4,6/3,5-Pentahydroxycyclohexanone <=> 3D-3,5/4-Trihydroxycyclohexane-1,2-dione + H2O (R02782, EC 4.2.1.44). Catalysed by inosose dehydratase: iolE (MUO14_23610).
- 3D-3,5/4-Trihydroxycyclohexane-1,2-dione <=> 5-Deoxy-D-glucuronate. 3D-3,5/4-Trihydroxycyclohexane-1,2-dione + H2O <=> 5-Deoxy-D-glucuronate (R08603, EC 3.7.1.22). Catalysed by 3D-(3,5/4)-trihydroxycyclohexane-1,2-dione acylhydrolase (decyclizing): iolD (MUO14_23560).
- 5-Deoxy-D-glucuronate <=> 2-Deoxy-5-keto-D-gluconic acid (R08503, EC 5.3.1.30). Catalysed by 5-deoxy-glucuronate isomerase: iolB (MUO14_23555).
- 2-Deoxy-5-keto-D-gluconic acid <=> 2-Deoxy-5-keto-D-gluconic acid 6-phosphate. 2-Deoxy-5-keto-D-gluconic acid + ATP <=> 2-Deoxy-5-keto-D-gluconic acid 6-phosphate + ADP (R05661, EC 2.7.1.92). Catalysed by 5-dehydro-2-deoxygluconokinase: iolC (MUO14_23600).
- 2-Deoxy-5-keto-D-gluconic acid 6-phosphate <=> Glycerone phosphate. 2-Deoxy-5-keto-D-gluconic acid 6-phosphate <=> 3-Oxopropanoate + Glycerone phosphate (R05378, EC 4.1.2.29). Catalysed by 6-phospho-5-dehydro-2-deoxy-D-gluconate aldolase: fba (MUO14_23585).
- Benzoyl phosphate <=> Benzoate. Benzoyl phosphate + H2O <=> Benzoate + Orthophosphate (R01421, EC 3.6.1.7). Catalysed by acylphosphatase: MUO14_00415.
- L-Homoserine <=> O-Phospho-L-homoserine. ATP + L-Homoserine <=> ADP + O-Phospho-L-homoserine (R01771, EC 2.7.1.39). Catalysed by homoserine kinase: thrB (MUO14_05690).
- O-Phospho-L-homoserine <=> L-Threonine. O-Phospho-L-homoserine + H2O <=> L-Threonine + Orthophosphate (R01466, EC 4.2.3.1). Catalysed by threonine synthase: thrC (MUO14_05685), MUO14_13625.
- L-Threonine <=> Glycine. L-Threonine <=> Glycine + Acetaldehyde (R00751, EC 4.1.2.48). Catalysed by threonine aldolase: ltaE (MUO14_11440).
- L-Homoserine <=> L-Aspartate 4-semialdehyde. L-Homoserine + NAD+ <=> L-Aspartate 4-semialdehyde + NADH + H+ (R01773, EC 1.1.1.3). Catalysed by homoserine dehydrogenase: MUO14_05680, MUO14_09945, MUO14_10675.
- L-Homoserine <=> L-Aspartate 4-semialdehyde. L-Homoserine + NADP+ <=> L-Aspartate 4-semialdehyde + NADPH + H+ (R01775, EC 1.1.1.3). Catalysed by homoserine dehydrogenase: MUO14_05680, MUO14_09945, MUO14_10675.
- L-Homoserine <=> O-Succinyl-L-homoserine. Succinyl-CoA + L-Homoserine <=> CoA + O-Succinyl-L-homoserine (R01777, EC 2.3.1.46). Catalysed by homoserine O-acetyltransferase/O-succinyltransferase: MUO14_00300, MUO14_09940.
- L-Rhamnose <=> L-Rhamnulose (R02437, EC 5.3.1.14). Catalysed by L-rhamnose isomerase: rhaA (MUO14_23745).
- L-Rhamnulose <=> L-Rhamnulose 1-phosphate. ATP + L-Rhamnulose <=> ADP + L-Rhamnulose 1-phosphate (R03014, EC 2.7.1.5). Catalysed by rhamnulokinase: rhaB (MUO14_23740).
- L-Rhamnulose 1-phosphate <=> (S)-Lactaldehyde + Glycerone phosphate. L-Rhamnulose 1-phosphate <=> Glycerone phosphate + (S)-Lactaldehyde (R02263, EC 4.1.2.19). Catalysed by rhamnulose-1-phosphate aldolase: rhaD (MUO14_23755).
- (S)-Lactaldehyde <=> (S)-Lactate. (S)-Lactaldehyde + NAD+ + H2O <=> (S)-Lactate + NADH + H+ (R01446, EC 1.2.1.22). Catalysed by lactaldehyde dehydrogenase / glycolaldehyde dehydrogenase: aldA.
- 4-Hydroxyphenylacetate <=> 3,4-Dihydroxyphenylacetate. 4-Hydroxyphenylacetate + Oxygen + NADH + H+ <=> 3,4-Dihydroxyphenylacetate + NAD+ + H2O (R02698, EC 1.14.14.9). Catalysed by 4-hydroxyphenylacetate 3-monooxygenase: hpaB (MUO14_04890), hpaB (MUO14_16460); FAD reductase [NAD(P)H]: MUO14_14530.
- N-Succinyl-LL-2,6-diaminoheptanedioate <=> LL-2,6-Diaminoheptanedioate. N-Succinyl-LL-2,6-diaminoheptanedioate + H2O <=> Succinate + LL-2,6-Diaminoheptanedioate (R02734, EC 3.5.1.18). Catalysed by succinyl-diaminopimelate desuccinylase: pepV (MUO14_04235), MUO14_17630.
- LL-2,6-Diaminoheptanedioate <=> meso-2,6-Diaminoheptanedioate (R02735, EC 5.1.1.7). Catalysed by diaminopimelate epimerase: dapF (MUO14_21445).
- meso-2,6-Diaminoheptanedioate <=> L-Lysine. meso-2,6-Diaminoheptanedioate <=> L-Lysine + CO2 (R00451, EC 4.1.1.20). Catalysed by diaminopimelate decarboxylase: lysA (MUO14_01105).
- 4-Hydroxy-3-methoxy-benzaldehyde <=> Vanillate. 4-Hydroxy-3-methoxy-benzaldehyde + NAD+ + H2O <=> Vanillate + NADH + H+ (R05699, EC 1.2.1.67). Catalysed by vanillin dehydrogenase: MUO14_13065.
- 2-Carboxy-2,5-dihydro-5-oxofuran-2-acetate <=> 2-Oxo-2,3-dihydrofuran-5-acetate. 2-Carboxy-2,5-dihydro-5-oxofuran-2-acetate <=> 2-Oxo-2,3-dihydrofuran-5-acetate + CO2 (R03470, EC 4.1.1.44). Catalysed by 4-carboxymuconolactone decarboxylase: pcaC (MUO14_08175).
- D-Allose 6-phosphate <=> D-Allulose 6-phosphate (R09030, EC 5.3.1.6). Catalysed by ribose 5-phosphate isomerase B: rpiB.
- 3-Hydroxy-3-(4-methylpent-3-en-1-yl)glutaryl-CoA <=> 7-Methyl-3-oxo-6-octenoyl-CoA. 3-Hydroxy-3-(4-methylpent-3-en-1-yl)glutaryl-CoA <=> 7-Methyl-3-oxo-6-octenoyl-CoA + Acetate (R08090, EC 4.1.3.4). Catalysed by hydroxymethylglutaryl-CoA lyase: MUO14_00160, MUO14_16015, MUO14_18165.
- 7-Methyl-3-oxo-6-octenoyl-CoA <=> 5-Methylhex-4-enoyl-CoA + Acetyl-CoA. 7-Methyl-3-oxo-6-octenoyl-CoA + CoA <=> 5-Methylhex-4-enoyl-CoA + Acetyl-CoA (R08091, EC 2.3.1.16). Catalysed by acetyl-CoA acyltransferase: MUO14_04760.
- (2E)-5-Methylhexa-2,4-dienoyl-CoA <=> 3-Hydroxy-5-methylhex-4-enoyl-CoA. (2E)-5-Methylhexa-2,4-dienoyl-CoA + H2O <=> 3-Hydroxy-5-methylhex-4-enoyl-CoA (R08093, EC 4.2.1.17). Catalysed by enoyl-CoA hydratase: MUO14_18605.
- 5-Methyl-3-oxo-4-hexenoyl-CoA <=> 3-Methylcrotonyl-CoA. 5-Methyl-3-oxo-4-hexenoyl-CoA + CoA <=> 3-Methylcrotonyl-CoA + Acetyl-CoA (R08095, EC 2.3.1.16). Catalysed by acetyl-CoA acyltransferase: MUO14_04760.
- 2-Aminoethylphosphonate <=> Phosphonoacetaldehyde. 2-Aminoethylphosphonate + Pyruvate <=> Phosphonoacetaldehyde + L-Alanine (R04152, EC 2.6.1.37). Catalysed by 2-aminoethylphosphonate-pyruvate transaminase: phnW (MUO14_08060).
- 2,3,4,5-Tetrahydrodipicolinate <=> (2S,4S)-4-Hydroxy-2,3,4,5-tetrahydrodipicolinate. 2,3,4,5-Tetrahydrodipicolinate + NAD+ + H2O <=> (2S,4S)-4-Hydroxy-2,3,4,5-tetrahydrodipicolinate + NADH + H+ (R04198, EC 1.17.1.8). Catalysed by 4-hydroxy-tetrahydrodipicolinate reductase: dapB (MUO14_00705).
- 2,3,4,5-Tetrahydrodipicolinate <=> (2S,4S)-4-Hydroxy-2,3,4,5-tetrahydrodipicolinate. 2,3,4,5-Tetrahydrodipicolinate + NADP+ + H2O <=> (2S,4S)-4-Hydroxy-2,3,4,5-tetrahydrodipicolinate + NADPH + H+ (R04199, EC 1.17.1.8). Catalysed by 4-hydroxy-tetrahydrodipicolinate reductase: dapB.
- N-Succinyl-LL-2,6-diaminoheptanedioate <=> N-Succinyl-2-L-amino-6-oxoheptanedioate. N-Succinyl-LL-2,6-diaminoheptanedioate + 2-Oxoglutarate <=> N-Succinyl-2-L-amino-6-oxoheptanedioate + L-Glutamate (R04475, EC 2.6.1.17). Catalysed by acetylornithine/N-succinyldiaminopimelate aminotransferase: MUO14_10515.
- 3-Sulfocatechol <=> 2-Hydroxymuconate. 3-Sulfocatechol + Oxygen + H2O <=> 2-Hydroxymuconate + Sulfite (R07795, EC 1.13.11.2). Catalysed by catechol 2,3-dioxygenase: MUO14_15880.
- Chloroacetaldehyde <=> Chloroacetic acid. Chloroacetaldehyde + NAD+ + H2O <=> Chloroacetic acid + NADH + H+ (R05286, EC 1.2.1.3). Catalysed by aldehyde dehydrogenase (NAD+): MUO14_01250, MUO14_07530, MUO14_08815, MUO14_16755, MUO14_17645, MUO14_18615.
- Chloroacetic acid <=> Glycolate. Chloroacetic acid + H2O <=> Glycolate + Hydrochloric acid (R05287, EC 3.8.1.2). Catalysed by 2-haloacid dehalogenase: MUO14_05265.
- trans-3-Chloro-2-propene-1-ol <=> trans-3-Chloroallyl aldehyde. trans-3-Chloro-2-propene-1-ol + NAD+ <=> trans-3-Chloroallyl aldehyde + NADH + H+ (R05233, EC 1.1.1.1). Catalysed by S-(hydroxymethyl)glutathione dehydrogenase / alcohol dehydrogenase: MUO14_12855.
- trans-3-Chloroallyl aldehyde <=> trans-3-Chloroacrylic acid. trans-3-Chloroallyl aldehyde + H2O <=> trans-3-Chloroacrylic acid + 2 H+ (R05237, EC 1.2.1.3). Catalysed by aldehyde dehydrogenase (NAD+): MUO14_01250, MUO14_07530, MUO14_08815, MUO14_16755, MUO14_17645, MUO14_18615.
- cis-3-Chloro-2-propene-1-ol <=> cis-3-Chloroallyl aldehyde. cis-3-Chloro-2-propene-1-ol + NAD+ <=> cis-3-Chloroallyl aldehyde + NADH + H+ (R05234, EC 1.1.1.1). Catalysed by S-(hydroxymethyl)glutathione dehydrogenase / alcohol dehydrogenase: MUO14_12855.
- cis-3-Chloroallyl aldehyde <=> cis-3-Chloroacrylic acid. cis-3-Chloroallyl aldehyde + H2O <=> cis-3-Chloroacrylic acid + 2 H+ (R05238, EC 1.2.1.3). Catalysed by aldehyde dehydrogenase (NAD+): MUO14_01250, MUO14_07530, MUO14_08815, MUO14_16755, MUO14_17645, MUO14_18615.
- 3-Vinylcatechol <=> 2-Hydroxy-6-oxoocta-2,4,7-trienoate. 3-Vinylcatechol + Oxygen <=> 2-Hydroxy-6-oxoocta-2,4,7-trienoate (R05404, EC 1.13.11.2). Catalysed by catechol 2,3-dioxygenase: MUO14_15880.
- Benzoylacetyl-CoA <=> Benzoyl-CoA. Benzoylacetyl-CoA + CoA <=> Benzoyl-CoA + Acetyl-CoA (R05506, EC 2.3.1.16). Catalysed by acetyl-CoA acyltransferase: MUO14_04760.
- 4-Chlorocatechol <=> 5-Chloro-2-hydroxymuconic semialdehyde. 4-Chlorocatechol + Oxygen <=> 5-Chloro-2-hydroxymuconic semialdehyde (R05406, EC 1.13.11.2). Catalysed by catechol 2,3-dioxygenase: MUO14_15880.
- D-Mannonate <=> 2-Dehydro-3-deoxy-D-gluconate. D-Mannonate <=> 2-Dehydro-3-deoxy-D-gluconate + H2O (R05606, EC 4.2.1.8). Catalysed by mannonate dehydratase: uxuA (MUO14_07095).
- 1-Hydroxymethylnaphthalene <=> 1-Naphthaldehyde. 1-Hydroxymethylnaphthalene + NAD+ <=> 1-Naphthaldehyde + NADH + H+ (R06917, EC 1.1.1.1). Catalysed by S-(hydroxymethyl)glutathione dehydrogenase / alcohol dehydrogenase: MUO14_12855.
- (2-Naphthyl)methanol <=> 2-Naphthaldehyde. (2-Naphthyl)methanol + NAD+ <=> 2-Naphthaldehyde + NADH + H+ (R06927, EC 1.1.1.1). Catalysed by S-(hydroxymethyl)glutathione dehydrogenase / alcohol dehydrogenase: MUO14_12855.
- 2-Phenylacetamide <=> Phenylacetic acid. 2-Phenylacetamide + H2O <=> Phenylacetic acid + Ammonia (R02540, EC 3.5.1.4). Catalysed by amidase: MUO14_05780, MUO14_17785.
- Benzamide <=> Benzoate. Benzamide + H2O <=> Benzoate + Ammonia (R05590, EC 3.5.1.4). Catalysed by amidase: MUO14_05780, MUO14_17785.
- 1D-chiro-Inositol <=> 1-Keto-D-chiro-inositol. 1D-chiro-Inositol + NAD+ <=> 1-Keto-D-chiro-inositol + NADH + H+ (R09951, EC 1.1.1.369). Catalysed by myo-inositol 2-dehydrogenase / D-chiro-inositol 1-dehydrogenase: MUO14_23540, MUO14_23570.
- 1-Keto-D-chiro-inositol <=> 2,4,6/3,5-Pentahydroxycyclohexanone (R09952, EC 5.3.99.11). Catalysed by 2-keto-myo-inositol isomerase: iolI (MUO14_23580).
- scyllo-Inositol <=> 2,4,6/3,5-Pentahydroxycyclohexanone. scyllo-Inositol + NADP+ <=> 2,4,6/3,5-Pentahydroxycyclohexanone + NADPH + H+ (R09954, EC 1.1.1.-). Catalysed by scyllo-inositol 2-dehydrogenase (NADP+): MUO14_10645.
- Methanesulfonic acid <=> Sulfite. Methanesulfonic acid + Reduced FMN + Oxygen <=> FMN + Sulfite + H2O + Formaldehyde (R10206, EC 1.14.14.34, 1.14.14.5). Catalysed by FMN reductase: ssuE (MUO14_18530).
- 4-Hydroxy-3-methylbenzaldehyde <=> 4-Hydroxy-3-methylbenzoate. 4-Hydroxy-3-methylbenzaldehyde + NADP+ + H2O <=> 4-Hydroxy-3-methylbenzoate + NADPH + H+ (R11195, EC 1.2.1.96). Catalysed by 4-hydroxybenzaldehyde dehydrogenase (NADP+): MUO14_14460.
- 3,24-Dioxocholest-4-en-26-oyl-CoA <=> 3-Oxochol-4-en-24-oyl-CoA. 3,24-Dioxocholest-4-en-26-oyl-CoA + CoA <=> 3-Oxochol-4-en-24-oyl-CoA + Propanoyl-CoA (R13467, EC 2.3.1.16). Catalysed by acetyl-CoA acyltransferase: MUO14_04760.
- 3,22-Dioxochol-4-en-24-oyl-CoA <=> 3-Oxopregnene-20-carboxyl-CoA. 3,22-Dioxochol-4-en-24-oyl-CoA + CoA <=> 3-Oxopregnene-20-carboxyl-CoA + Acetyl-CoA (R13471, EC 2.3.1.16). Catalysed by acetyl-CoA acyltransferase: MUO14_04760.
- 3-[(3aS,4S,5R,7aS)-5-Hydroxy-7a-methyl-1-oxooctahydro-1H-inden-4-yl]-3-oxopropanoyl-CoA <=> (3aS,4S,5R,7aS)-5-Hydroxy-7a-methyl-1-oxooctahydro-1H-indene-4-carboxyl-CoA + Acetyl-CoA. 3-[(3aS,4S,5R,7aS)-5-Hydroxy-7a-methyl-1-oxooctahydro-1H-inden-4-yl]-3-oxopropanoyl-CoA + CoA <=> (3aS,4S,5R,7aS)-5-Hydroxy-7a-methyl-1-oxooctahydro-1H-indene-4-carboxyl-CoA + Acetyl-CoA (R13479, EC 2.3.1.16). Catalysed by acetyl-CoA acyltransferase: MUO14_04760.
- 9-Carboxy-6-methyl-3,7-dioxononanoyl-CoA <=> 7-Carboxy-4-methyl-5-oxoheptanoyl-CoA. 9-Carboxy-6-methyl-3,7-dioxononanoyl-CoA + CoA <=> 7-Carboxy-4-methyl-5-oxoheptanoyl-CoA + Acetyl-CoA (R13483, EC 2.3.1.16). Catalysed by acetyl-CoA acyltransferase: MUO14_04760.

## Other genes on the map
- kduI (MUO14_23720): 5-dehydro-4-deoxy-D-glucuronate isomerase [K01815; EC 5.3.1.17]

## Modules complete in this genome
- Ectoine biosynthesis, aspartate => ectoine (M00033)
- Formaldehyde assimilation, ribulose monophosphate pathway (M00345)
- Pentose phosphate pathway, non-oxidative phase, fructose-6P => ribose-5P (M00007)
- Assimilatory sulfate reduction, sulfate => H2S (M00176)
- Assimilatory nitrate reduction, nitrate => ammonia (M00531)
- Phosphate acetyltransferase-acetate kinase pathway, acetyl-CoA => acetate (M00579)
- Pentose phosphate pathway, archaea, fructose-6P => ribose-5P (M00580)
- CAM (Crassulacean acid metabolism), dark (M00168)
